1_base (AuReMe/MeneVal): nucleoside and nucleotide degradation (archaea)
Organism: an organism or community that the file does not name
4 reactions and 4 genes.

1. Purine nucleoside phosphorylase
   phosphate + adenosine ⇌ adenine + α-D-ribose-1-phosphate  (cytosol)
   Genes: c5468

2. Purine nucleoside phosphorylase
   guanosine + phosphate ⇌ guanine + α-D-ribose-1-phosphate  (cytosol)
   Genes: c5468

3. Uridine phosphorylase
   phosphate + uridine ⇌ α-D-ribose-1-phosphate + uracil  (cytosol)
   Genes: (c4773) or (c2788)

4. Uridine kinase
   cytidine + ATP → CMP + ADP + H+  (cytosol)
   Genes: c2593

Genes: c5468, c2593, c4773, c2788